Inositol phosphate metabolism in Lacticaseibacillus rhamnosus
Subsystem of Lactobacillus rhamnosus strain LRB (Tjmoutinho/Lactobacillus), a genome-scale metabolic model of Lacticaseibacillus rhamnosus. It holds 6 reactions and 7 genes.
The model file names no subsystems; reactions are grouped by the subsystem or pathway that their identifiers have in BiGG, VMH, KEGG or MetaCyc, so a group may be only a fragment of its pathway.

reaction | equation | compartment | EC | gene rule | PMID
1D-myo-Inositol 1-phosphate phosphohydrolase | H2O + Inositol 1-phosphate => Phosphate + L-Inositol | cytosol | 3.1.3.25 | 47715_._206_._peg_._1037 | -
ATP:1D-myo-inositol-1,3,4,6-tetrakisphosphate 5-phosphotransferase | ATP + Inositol 1,3,4,6-tetrakisphosphate <=> ADP + Inositol 1,3,4,5,6-pentakisphosphate | cytosol | 2.7.1.140 | 47715_._206_._peg_._2465 or 47715_._206_._peg_._336 or 47715_._206_._peg_._61 | -
1D-myo-Inositol 4-phosphate phosphohydrolase | H2O + Inositol 4-phosphate => Phosphate + L-Inositol | cytosol | 3.1.3.25 | 47715_._206_._peg_._1037 | -
2,4,6/3,5-Pentahydroxycyclohexanone hydro-lyase | 2-Inosose => H2O + DKDI | cytosol | 4.2.1.44 | 47715_._206_._peg_._3088 | -
3D-(3,5/4)-Trihydroxycyclohexane-1,2-dione acylhydrolase (decyclizing) | H2O + DKDI => H+ + 5-Deoxy glucuronic acid | cytosol | 3.7.1.-, 3.7.1.22 | 47715_._206_._peg_._3085 | -
5-Deoxy-glucuranate isomerase | 5-Deoxy glucuronic acid <=> DKH | cytosol | 5.3.1.- | 47715_._206_._peg_._3083 | -